AGORA2 Lactobacillus iners SPIN 2503V10 D: Xenobiotics metabolism
Organism: Lactobacillus iners SPIN 2503V10 D
17 reactions and 13 genes.
Reactions are grouped by the subsystem they have in other AGORA2 strains.

1. alcophosphamide:NAD+ oxidoreductase
   Aldophosphamide + H+ + NADH <=> Alcophosphamide + NAD+  (cytoplasm)
   Genes: HMPREF9215_RS01150

2. cis-3-Chloro-2-propene-1-ol:NAD+ oxidoreductase
   cis-3-Chloro-2-propene-1-ol + NAD+ <=> cis-3-Chloroallyl aldehyde + H+ + NADH  (cytoplasm)
   Genes: HMPREF9215_RS01150

3. Cyromazine hydrolase
   Cyclopropylmelamine + H2O + H+ <=> N-Cyclopropylammeline + Ammonium  (cytoplasm)
   Genes: HMPREF9215_RS00780

4. N-Cyclopropylammeline Hydrolase
   N-Cyclopropylammeline + H2O + H+ <=> N-Cyclopropylammelide + Ammonium  (cytoplasm)
   Genes: HMPREF9215_RS00780

5. N-Cyclopropylammelide Hydrolase
   N-Cyclopropylammelide + H2O + H+ <=> Cyanuric acid + Cyclopropylamine  (cytoplasm)
   Genes: HMPREF9215_RS00780

6. Dichloromethane chloride-lyase (chloride-hydrolysing)
   Dichloromethane + H2O <=> 2 Hydrochloric Acid + formaldehyde  (cytoplasm)
   Genes: WP_006731232.1 or HMPREF9215_RS05165

7. 5-deoxy-5-fluorocytidine aminohydrolase
   5-Deoxy-5-fluorocytidine + H2O + H+ <=> 5-Deoxy-5-fluorouridine + Ammonium  (cytoplasm)
   Genes: HMPREF9215_RS02575

8. N-Formimino-L-aspartate hydroxylase
   N-Formimino-L-aspartate <=> H2O + Imidazolone acetate  (cytoplasm)
   Genes: HMPREF9215_RS01410

9. 2-hydroxybiphenyl-2-sulfinate sulfohydrolase
   H2O + 2-(2-Hydroxyphenyl)benzenesulfinate <=> 2-Hydroxybiphenyl + H+ + Sulfite  (cytoplasm)
   Genes: HMPREF9215_RS00085

10. 2-Hydroxy-cyclohexan-1-one amidohydrolase
   epsilon-Caprolactam + H2O <=> 6-Aminohexanoate  (cytoplasm)
   Genes: HMPREF9215_RS01410

11. Trichloroethanol:NAD+ Oxidoreductase, EC 1.1.1.1
   Chloral Hydrate + H+ + NADH => Trichloroethanol + H2O + NAD+  (cytoplasm)
   Genes: HMPREF9215_RS01150
   KEGG R07105

12. 4-hydroxy-5-phenyltetrahydro-1,3-oxazin-2-one:NAD+ oxidoreductase
   4-Hydroxy-5-phenyltetrahydro-1,3-oxazin-2-one + NAD+ <=> 5-Phenyl-1,3-oxazinane-2,4-dione + H+ + NADH  (cytoplasm)
   Genes: HMPREF9215_RS01150

13. ATP:5-methyldeoxycytidine-5-phosphate phosphotransferase
   ATP + Deoxy-5-methylcytidylate <=> 5-Methyldeoxycytidine diphosphate + ADP  (cytoplasm)
   Genes: pyrH [WP_006729131.1]

14. 2-phenyl-1,3-propanediol monocarbamate:NAD+ oxidoreductase
   2-Phenyl-1,3-propanediol monocarbamate + NAD+ <=> 3-Carbamoyl-2-phenylpropionaldehyde + H+ + NADH  (cytoplasm)
   Genes: HMPREF9215_RS01150

15. ATP:streptomycin 6-phosphotransferase
   ATP + Streptomycin <=> ADP + Streptomycin 6-phosphate  (cytoplasm)
   Genes: G6Z82_RS00165 [WP_006729252.1] or HMPREF9215_RS03760 or HMPREF9215_RS03755

16. trans-3-Chloro-2-propene-1-ol:NAD+ oxidoreductase
   NAD+ + trans-3-Chloro-2-propene-1-ol <=> H+ + NADH + trans-3-Chloroallyl aldehyde  (cytoplasm)
   Genes: HMPREF9215_RS01150

17. ATP:viomycin O-phosphotransferase
   ATP + Viomycin <=> ADP + H+ + O-Phosphoviomycin  (cytoplasm)
   Genes: WP_006734110.1 or G6Z82_RS04800 [WP_006731235.1]